Fatty acid elongation in Streptococcus sp. FDAARGOS_521
Subsystem of 2420309.3 (emmamglass/PATHGENN), a genome-scale metabolic model of Streptococcus sp. FDAARGOS_521. It holds 16 reactions and 4 genes.
The model file names no subsystems; reactions are grouped by the subsystem or pathway that their identifiers have in BiGG, VMH, KEGG or MetaCyc, so a group may be only a fragment of its pathway.
Gene identifiers with a prefix, such as dex:HWD60_13890, appear to be sequence matches in KEGG and can belong to other species.

1. (3S)-3-Hydroxyacyl-CoA hydro-lyase, EC 4.2.1.-, 4.2.1.134, 4.2.1.17
   (S)-3-Hydroxyacyl-CoA <=> trans-2-Enoyl-CoA + H2O  (cytosol)
   Genes: dex:HWD60_13890

2. Palmitoyl-Coa Deacylase, EC 3.1.2.2, 3.1.2.22
   H2O + Palmitoyl-CoA => CoA + H+ + Palmitate  (cytosol)
   Genes: vbc:C5Q97_20690

3. Acetyl-Coa C-Acyltransferase, Putative / 3-Ketoacyl-Coa Thiolase, Putative, EC 2.3.1.16, 2.3.1.9
   Acetyl-CoA + Butyryl-CoA <=> 3-Oxohexanoyl-CoA + CoA  (cytosol)
   Genes: sag:SAG0466

4. 3-Hydroxyacyl-Coa Dehydrogenase (C6:0), EC 1.1.1.211, 1.1.1.35
   NADH + H+ + 3-Oxohexanoyl-CoA <=> NAD + (S)-Hydroxyhexanoyl-CoA  (cytosol)
   Genes: sag:SAG1673

5. Enoyl-Coa Hydratase (C6:0), EC 4.2.1.-, 4.2.1.17, 4.2.1.74
   (S)-Hydroxyhexanoyl-CoA <=> (2E)-Hexenoyl-CoA + H2O  (cytosol)
   Genes: dex:HWD60_13890

6. 3-Hydroxyacyl-Coa Dehydrogenase (C16:0), EC 1.1.1.211, 1.1.1.35
   3-Oxopalmitoyl-CoA + NADH + H+ <=> NAD + (S)-3-Hydroxyhexadecanoyl-CoA  (cytosol)
   Genes: sag:SAG1673

7. Enoyl-Coa Hydratase (C16:0), EC 4.2.1.17, 4.2.1.74
   (S)-3-Hydroxyhexadecanoyl-CoA <=> (2E)-Hexadecenoyl-CoA + H2O  (cytosol)
   Genes: dex:HWD60_13890

8. 3-Hydroxyacyl-Coa Dehydrogenase (C8:0), EC 1.1.1.211, 1.1.1.35
   3-Oxooctanoyl-CoA + NADH + H+ <=> NAD + (S)-Hydroxyoctanoyl-CoA  (cytosol)
   Genes: sag:SAG1673

9. Enoyl-Coa Hydratase (C8:0), EC 4.2.1.17, 4.2.1.74
   (S)-Hydroxyoctanoyl-CoA <=> (2E)-Octenoyl-CoA + H2O  (cytosol)
   Genes: dex:HWD60_13890

10. (3S)-3-Hydroxyacyl-CoA:NAD+ oxidoreductase, EC 1.1.1.-, 1.1.1.211, 1.1.1.35
   (S)-3-Hydroxyacyl-CoA + NAD <=> 3-Oxoacyl-CoA + NADH + H+  (cytosol)
   Genes: sag:SAG1673

11. 3-Hydroxyacyl-Coa Dehydrogenase (C10:0), EC 1.1.1.211, 1.1.1.35
   3-Oxodecanoyl-CoA + NADH + H+ <=> NAD + (S)-Hydroxydecanoyl-CoA  (cytosol)
   Genes: sag:SAG1673

12. Enoyl-Coa Hydratase (C10:0), EC 4.2.1.17, 4.2.1.74
   (S)-Hydroxydecanoyl-CoA <=> (2E)-Decenoyl-CoA + H2O  (cytosol)
   Genes: dex:HWD60_13890

13. 3-Hydroxyacyl-Coa Dehydrogenase (C12:0), EC 1.1.1.211, 1.1.1.35
   3-Oxododecanoyl-CoA + NADH + H+ <=> NAD + (S)-3-Hydroxydodecanoyl-CoA  (cytosol)
   Genes: sag:SAG1673

14. Enoyl-Coa Hydratase (C12:0), EC 4.2.1.17, 4.2.1.74
   (S)-3-Hydroxydodecanoyl-CoA <=> (2E)-Dodecenoyl-CoA + H2O  (cytosol)
   Genes: dex:HWD60_13890

15. 3-Hydroxyacyl-Coa Dehydrogenase (C14:0), EC 1.1.1.211, 1.1.1.35
   3-Oxotetradecanoyl-CoA + NADH + H+ <=> NAD + (S)-3-Hydroxytetradecanoyl-CoA  (cytosol)
   Genes: sag:SAG1673

16. Enoyl-Coa Hydratase (C14:0), EC 4.2.1.17, 4.2.1.74
   (S)-3-Hydroxytetradecanoyl-CoA <=> (2E)-Tetradecenoyl-CoA + H2O  (cytosol)
   Genes: dex:HWD60_13890